De Novo Triacylglycerol Biosynthesis TG(18:1(9Z)/18:1(9Z)/22:6(4Z,7Z,10Z,13Z,16Z,19Z)) (SMP0016078, PW016953)

Organism: Homo sapiens
Category: Metabolic

Description:
A triglyceride (TG, triacylglycerol, TAG, or triacylglyceride) is an ester derived from glycerol and three fatty acids. Triglycerides are the main constituents of body fat in humans and other animals, as well as vegetable fat. They are also present in the blood to enable the bidirectional transference of adipose fat and blood glucose from the liver, and are a major component of human skin oils. (Wikipedia) De novo biosynthesis of triglycerides is also known as the phosphatidic acid pathway, and it is mainly associated with the liver and adipose tissue. All membrane-localized enzymes are coloured dark green in the image. First, dihydroxyacetone phosphate (or glycerone phosphate) from glycolysis is used by the cytosolic enzyme glycerol-3-phosphate dehydrogenase [NAD(+)] to synthesize sn-glycerol 3-phosphate. Second, the mitochondrial outer membrane enzyme glycerol-3-phosphate acyltransferase esterifies an acyl-group to the sn-1 position of sn-glycerol 3-phosphate to form 1-acyl-sn-glycerol 3-phosphate (lysophosphatidic acid or LPA). The next three steps are localized to the endoplasmic reticulum membrane. The enzyme 1-acyl-sn-glycerol-3-phosphate acyltransferase converts LPA into phosphatidic acid (1,2-diacyl-sn-glycerol 3-phosphate) by esterifying an acyl-group to the sn-2 position of the glycerol backbone. Next, magnesium-dependent phosphatidate phosphatase catalyzes the conversion of phosphatidic acid into diacylglycerol. Last, the enzyme diacylglycerol O-acyltransferase synthesizes triacylglycerol from diacylglycerol and a fatty acyl-CoA.

Reactions:
1. NADH + Dihydroxyacetone phosphate + Hydrogen Ion => NAD + Glycerol 3-phosphate; catalysed by Glycerol-3-phosphate dehydrogenase [NAD(+)], cytoplasmic (GPD1)
2. Oleoyl-CoA + Glycerol 3-phosphate => Coenzyme A + LPA(18:1(9Z)/0:0); catalysed by Glycerol-3-phosphate acyltransferase 1, mitochondrial (GPAM)
3. LPA(18:1(9Z)/0:0) + Oleoyl-CoA => Coenzyme A + PA(18:1(9Z)/18:1(9Z)); catalysed by 1-acyl-sn-glycerol-3-phosphate acyltransferase alpha (AGPAT1)
4. Water + PA(18:1(9Z)/18:1(9Z)) => DG(18:1(9Z)/18:1(9Z)/0:0) + Phosphate; catalysed by Phosphatidate phosphatase LPIN1 (LPIN1)
5. DG(18:1(9Z)/18:1(9Z)/0:0) + Docosahexaenoyl-CoA => Coenzyme A + TG(18:1(9Z)/18:1(9Z)/22:6(4Z,7Z,10Z,13Z,16Z,19Z))[iso3]; catalysed by Diacylglycerol O-acyltransferase 1 (DGAT1)

Linked pathways:
Glycolysis via Dihydroxyacetone phosphate

Proteins:
Glycerol-3-phosphate acyltransferase 1, mitochondrial (GPAM, Q9HCL2); Glycerol-3-phosphate dehydrogenase [NAD(+)], cytoplasmic (GPD1, P21695); 1-acyl-sn-glycerol-3-phosphate acyltransferase alpha (AGPAT1, Q99943); Diacylglycerol O-acyltransferase 1 (DGAT1, O75907); Phosphatidate phosphatase LPIN1 (LPIN1, Q14693)

Metabolites:
Coenzyme A; DG(18:1(9Z)/18:1(9Z)/0:0); Dihydroxyacetone phosphate; Docosahexaenoyl-CoA; Glycerol 3-phosphate; Hydrogen Ion; LPA(18:1(9Z)/0:0); NAD; NADH; Oleoyl-CoA; PA(18:1(9Z)/18:1(9Z)); Phosphate; TG(18:1(9Z)/18:1(9Z)/22:6(4Z,7Z,10Z,13Z,16Z,19Z))[iso3]; Water

References:
PMID 18238778, PMID 21873652, PMID 16214399, PMID 8944226, PMID 24549054, PMID 7772607, PMID 14702039, PMID 17974005